Amino Acid Metabolism in an organism or community that the file does not name
Subsystem of JX_bin_26_pep (JianfengLiu1/Biohydrogen_GEMs_iMeta), a genome-scale metabolic model of an organism or community that the file does not name. It holds 14 reactions and 1 gene.
The model file names no subsystems; reactions are grouped by the subsystem or pathway that their identifiers have in BiGG, VMH, KEGG or MetaCyc, so a group may be only a fragment of its pathway.

- S-Adenosyl-L-homocysteine + H+ + 5 Methyltetrahydropteroyltri L glutamate C25H36N8O12 <-> S-Adenosyl-L-methionine + Tetrahydropteroyltri L glutamate C24H34N8O12 in the cytosol. 5-methyltetrahydropteroyltriglutamate methyltransferase, no gene assigned.
- Glyceraldehyde 3-phosphate + L-Glutamine + Alpha-D-Ribose 5-phosphate -> L-Glutamate + 3 H2O + H+ + Phosphate + Pyridoxal 5'-phosphate in the cytosol. Pyridoxal-5-phosphate synthase, no gene assigned.
- H2O + L-Threonine O-3-phosphate <-> Phosphate + L-Threonine in the cytosol. Phospho-threonine phosphatase, encoded by JX_bin_26_GM000610.
- Acetyl-CoA + 2-Oxoglutarate + H2O -> 2 Hydroxybutane 1 2 4 tricarboxylate + CoA + H+ in the cytosol. Homocitrate synthase, no gene assigned.
- L-Homoserine + O-Phospho-L-serine -> O-Phospho-L-homoserine + L-Serine in the cytosol. Phosphoserine:homoserine phosphotransferase, no gene assigned.
- H2O + O-Phospho-L-homoserine -> H+ + Phosphate + L-Threonine in the cytosol. Threonine synthase, no gene assigned.
- H2O + L-Histidinol phosphate -> L-Histidinol + H+ + Phosphate in the cytosol. Histidinol-phosphatase, no gene assigned.
- Ornithine -> H+ + Ammonium + L-Proline in the cytosol. Ornithine cyclodeaminase, no gene assigned.
- L-Glutamate 5-semialdehyde + H2O + NAD+ -> L-Glutamate + 2 H+ + NADH in the cytosol. PUTA3 (EC 1.2.1.88, 1.5.1.12), no gene assigned.
- 4-Phospho-L-aspartate + NADPH <-> L-Aspartate 4-semialdehyde + NADP+ + Phosphate in the cytosol. Aspartate-semialdehyde dehydrogenase, no gene assigned.
- D-Erythrose 4-phosphate + H2O + Phosphoenolpyruvate -> 2-Dehydro-3-deoxy-D-arabino-heptonate 7-phosphate + H+ + Phosphate in the cytosol. 3-deoxy-D-arabino-heptulosonate 7-phosphate synthetase, no gene assigned.
- 2-Dehydro-3-deoxy-D-arabino-heptonate 7-phosphate -> 3-Dehydroquinate + H+ + Phosphate in the cytosol. 3-dehydroquinate synthase, no gene assigned.
- Phosphoenolpyruvate + Shikimate 5-phosphate <-> 5-O-(1-Carboxyvinyl)-3-phosphoshikimate + H+ + Phosphate in the cytosol. 3-phosphoshikimate 1-carboxyvinyltransferase, no gene assigned.
- 5-O-(1-Carboxyvinyl)-3-phosphoshikimate -> Chorismate + H+ + Phosphate in the cytosol. Chorismate synthase, no gene assigned.